Glycolysis/gluconeogenesis in Bacteroides uniformis CL03T12C37
Subsystem of AGORA2 Bacteroides uniformis CL03T12C37, a genome-scale metabolic model of Bacteroides uniformis CL03T12C37, version 2.01. It holds 27 reactions and 47 genes.

- Acetate + ATP + CoA => Acetyl-CoA + AMP + Diphosphate in the cytosol. Acetyl Coenzyme A Synthetase (EC 6.2.1.1), no gene assigned.
- alpha-D-Hexose 1-phosphate <=> alpha-D-Hexose 6-phosphate in the cytosol. alpha-D-Hexose 1-phosphate 1,6-phosphomutase, encoded by HMPREF1073_RS01170 or QWU49_RS19030 [WP_008664065.1].
- D-Glycerate 2-phosphate <=> H2O + Phosphoenolpyruvate in the cytosol. Enolase (EC 4.2.1.11), encoded by 997890.3.2341_3.peg or 997890.3.754_3.peg.
- ADP + H+ + Phosphoenolpyruvate => ATP + Pyruvate in the cytosol. Pyruvate Kinase (EC 2.7.1.40), encoded by 997890.3.3035_36.peg.
- ATP + phosphate + Pyruvate => AMP + H+ + Phosphoenolpyruvate + Diphosphate in the cytosol. Pyruvate,phosphate dikinase. (EC 2.7.9.1), encoded by WP_005836475.1 or HMPREF1073_RS09015.
- ATP + H2O + Pyruvate => AMP + 2 H+ + Phosphoenolpyruvate + phosphate in the cytosol. phosphoenolpyruvate synthase (EC 2.7.9.2), encoded by HMPREF1073_RS01525 or WP_005833061.1.
- ATP + D-Fructose 1-phosphate => ADP + D-Fructose 1,6-bisphosphate + H+ in the cytosol. fructose-1-phosphate kinase (EC 2.7.1.56), encoded by galK [WP_005826576.1] or HMPREF1073_RS10780.
- D-Fructose 1,6-bisphosphate <=> Dihydroxyacetone phosphate + Glyceraldehyde 3-phosphate in the cytosol. Fructose-Bisphosphate Aldolase (EC 4.1.2.13), encoded by 997890.3.2328_5.peg or 997890.3.2538_4.peg.
- Dihydroxyacetone phosphate <=> Glyceraldehyde 3-phosphate in the cytosol. Triose-Phosphate Isomerase (EC 5.3.1.1), encoded by 997890.3.101_45.peg.
- Glyceraldehyde 3-phosphate + NAD+ + phosphate <=> 3-Phospho-D-glyceroyl phosphate + H+ + NADH in the cytosol. Glyceraldehyde-3-Phosphate Dehydrogenase (EC 1.2.1.12, 1.2.1.59), encoded by 997890.3.4102_11.peg.
- 3-Phospho-D-glyceroyl phosphate <=> 2,3-bisphosphonato-D-glycerate(5-) + H+ in the cytosol. Diphosphoglyceromutase (EC 5.4.2.4), encoded by HMPREF1073_RS00700.
- 3-Phospho-D-glycerate + ATP <=> 3-Phospho-D-glyceroyl phosphate + ADP in the cytosol. Phosphoglycerate Kinase (EC 2.7.2.3), encoded by 997890.3.2457_30.peg.
- D-Fructose 1,6-bisphosphate + H2O => D-Fructose 6-phosphate + phosphate in the cytosol. Fructose-Bisphosphatase (EC 3.1.3.11), encoded by 997890.3.2021_9.peg.
- beta-D-glucose 6-phosphate <=> D-Fructose 6-phosphate in the cytosol. beta-D-Glucose 6-phosphate ketol-isomerase (EC 5.3.1.9), encoded by QWU49_RS19025 [WP_005827213.1] or HMPREF1073_RS01175.
- ATP + D-Fructose 6-phosphate => ADP + D-Fructose 1,6-bisphosphate + H+ in the cytosol. Phosphofructokinase (EC 2.7.1.11), encoded by 997890.3.2542_22.peg or 997890.3.268_22.peg or 997890.3.3445_22.peg.
- D-Fructose 6-phosphate + Diphosphate => D-Fructose 1,6-bisphosphate + H+ + phosphate in the cytosol. Pyrophosphate--fructose 6-phosphate 1-phosphotransferase, beta subunit (EC 2.7.1.90), encoded by 997890.3.2260_26.peg.
- D-Glucose 6-phosphate <=> D-Fructose 6-phosphate in the cytosol. Glucose-6-Phosphate Isomerase (EC 5.3.1.9), encoded by 997890.3.238_27.peg.
- beta D-glucose <=> D-glucose in the cytosol. aldose 1-epimerase (glucose), reversible (EC 5.1.3.3), encoded by HMPREF1073_RS07150 or HMPREF1073_RS10770 or HMPREF1073_RS10790 or HMPREF1073_RS16255 or WP_005836467.1.
- ATP + D-glucose => ADP + D-Glucose 6-phosphate + H+ in the cytosol. Hexokinase (D-Glucose:ATP) (EC 2.7.1.1, 2.7.1.2), encoded by HMPREF1073_RS19190 or HMPREF1073_RS13005 or QWU49_RS02180 [WP_005825067.1].
- D-Glucose 6-phosphate <=> beta-D-glucose 6-phosphate in the cytosol. alpha-D-Glucose 6-phosphate ketol-isomerase (EC 5.3.1.9), encoded by QWU49_RS19025 [WP_005827213.1] or HMPREF1073_RS01175.
- beta D-Glucose 1-phosphate <=> beta-D-glucose 6-phosphate in the cytosol. phosphoglucomutase (EC 5.4.2.2), encoded by (HMPREF1073_RS01170 or QWU49_RS19030 [WP_008664065.1]) or (HMPREF1073_RS01170 or QWU49_RS19030 [WP_008664065.1]).
- D-Glucose 1-phosphate <=> D-Glucose 6-phosphate in the cytosol. Phosphoglucomutase (EC 5.4.2.2, 5.4.2.5, 5.4.2.8), encoded by (HMPREF1073_RS04245 or WP_005832243.1) or (HMPREF1073_RS01170 or QWU49_RS19030 [WP_008664065.1]).
- ATP + D-Glucose 1-phosphate + H+ => ADP alpha-D-glucoside(2-) + Diphosphate in the cytosol. glucose-1-phosphate adenylyltransferase (EC 2.7.7.27), encoded by HMPREF1073_RS09345 and unknown gene.
- ATP + beta D-glucose => ADP + beta-D-glucose 6-phosphate + H+ in the cytosol. ATPD-glucose 6-phosphotransferase (EC 2.7.1.1), encoded by HMPREF1073_RS19190 or QWU49_RS02180 [WP_005825067.1] or HMPREF1073_RS13005.
- dihydrolipoamide + NAD+ => H+ + lipoamide + NADH in the cytosol. pyruvate dehydrogenase (dihydrolipoamide dehydrogenase) (EC 1.8.1.4), encoded by HMPREF1073_RS15790 or (HMPREF1073_RS01465 or HMPREF1073_RS08140).
- ATP + D-Tagatose 6-phosphate => ADP + H+ + D-Tagatose 1,6-biphosphate in the cytosol. Phosphofructokinase (EC 2.7.1.11), encoded by (HMPREF1073_RS01320 or QWU49_RS05570 [WP_005833813.1] or HMPREF1073_RS12265 or pfkA [WP_005827137.1] or HMPREF1073_RS16630) or WP_005837208.1 or (HMPREF1073_RS10780 or galK [WP_005826576.1]).
- D-Glycerate 2-phosphate <=> 3-Phospho-D-glycerate in the cytosol. Phosphoglycerate Mutase (EC 5.4.2.1, 5.4.2.11, 5.4.2.12), encoded by 997890.3.1058_33.peg or 997890.3.2539_33.peg.

Genes: HMPREF1073_RS01170, QWU49_RS19030, HMPREF1073_RS00700, 997890.3.2341_3.peg, 997890.3.754_3.peg, 997890.3.2328_5.peg, 997890.3.2538_4.peg, 997890.3.2021_9.peg, galK, HMPREF1073_RS10780, QWU49_RS19025, HMPREF1073_RS01175, HMPREF1073_RS07150, HMPREF1073_RS10770, HMPREF1073_RS10790, HMPREF1073_RS16255, WP_005836467.1, 997890.3.4102_11.peg, HMPREF1073_RS09345, HMPREF1073_RS19190, HMPREF1073_RS13005, QWU49_RS02180, HMPREF1073_RS15790, HMPREF1073_RS01465, HMPREF1073_RS08140, 997890.3.2542_22.peg, 997890.3.268_22.peg, 997890.3.3445_22.peg, 997890.3.2260_26.peg, HMPREF1073_RS01320, QWU49_RS05570, HMPREF1073_RS12265, pfkA, HMPREF1073_RS16630, WP_005837208.1, 997890.3.238_27.peg, 997890.3.2457_30.peg, 997890.3.1058_33.peg, 997890.3.2539_33.peg, HMPREF1073_RS04245, WP_005832243.1, WP_005836475.1, HMPREF1073_RS09015, HMPREF1073_RS01525, WP_005833061.1, 997890.3.3035_36.peg, 997890.3.101_45.peg